glycolysis V (Pyrococcus) in Eggerthella lenta DSM 2243
Subsystem of Generated by homology with MetaCyc database (JunGeng/Microbiota-D3), a genome-scale metabolic model of Eggerthella lenta DSM 2243. It holds 6 reactions and 6 genes.

reaction | equation | compartment | EC | gene rule | PMID
fructose-bisphosphate aldolase;fructose-1,6-bisphosphate aldolase;D-fructose-1,6-bisphosphate D-glyceraldehyde-3-phosphate-lyase (glycerone-phosphate-forming);fructose bisphosphate aldolase;D-fructose 1,6-bisphosphate aldolase | beta-D-fructose 1,6-bisphosphate ⇌ glycerone phosphate + D-glyceraldehyde 3-phosphate | system | 4.1.2.13 | LUA64_RS13935 [WP_009305338.1] | -
triose phosphate isomerase;D-glyceraldehyde-3-phosphate aldose-ketose-isomerase;triosephosphate isomerase;triose-phosphate isomerase | D-glyceraldehyde 3-phosphate ⇌ glycerone phosphate | system | 5.3.1.1 | tpiA [WP_009307176.1] | -
2,3-bisphosphoglycerate-independent phosphoglycerate mutase;2,3-bisphosphoglycerate-dependent phosphoglycerate mutase;cofactor-independent phosphoglycerate mutase | 2-phospho-D-glycerate ⇌ 3-phospho-D-glycerate | system | 5.4.2.12 | WP_015760784.1 | -
enolase;phosphoglycerate enolase;phosphopyruvate hydratase | 2-phospho-D-glycerate ⇌ phosphoenolpyruvate + H2O | system | 4.2.1.11 | WP_009609339.1 | -
pyruvate kinase | ADP + phosphoenolpyruvate + H+ → ATP + pyruvate | system | 2.7.1.40 | pyk [WP_015760401.1] | -
phosphohexose isomerase;phosphoglucose isomerase;glucose-6-phosphate isomerase;Glucose-6-phosphate isomerase;glucose 6-phosphate isomerase | D-glucose-6-phosphate ⇌ beta-D-fructofuranose 6-phosphate | system | 5.3.1.9 | LUA64_RS00705 [WP_009609026.1] | -